A KEGG organism pathway
Organism: Brevundimonas sp. 'scallop' (Prokaryotes > Bacteria > Alphaproteobacteria > Brevundimonas)
Derived from the reference map by orthology, which does not show that the pathway is active here.

[Reaction sequence 1]
1. L-Leucine <=> 4-Methyl-2-oxopentanoate. L-Leucine + 2-Oxoglutarate <=> 4-Methyl-2-oxopentanoate + L-Glutamate (R01090, EC 2.6.1.42). Catalysed by branched-chain amino acid aminotransferase: E4341_05200.
2. 4-Methyl-2-oxopentanoate + Enzyme N6-(lipoyl)lysine => [Dihydrolipoyllysine-residue (2-methylpropanoyl)transferase] S-(3-methylbutanoyl)dihydrolipoyllysine. 4-Methyl-2-oxopentanoate + Thiamin diphosphate <=> 3-Methyl-1-hydroxybutyl-ThPP + CO2 (R07601, EC 1.2.4.4). Catalysed by 2-oxoisovalerate dehydrogenase E1 component subunit alpha: E4341_02195; 2-oxoisovalerate dehydrogenase E1 component subunit beta: E4341_02200. Then: 3-Methyl-1-hydroxybutyl-ThPP + Enzyme N6-(lipoyl)lysine <=> [Dihydrolipoyllysine-residue (2-methylpropanoyl)transferase] S-(3-methylbutanoyl)dihydrolipoyllysine + Thiamin diphosphate (R07602, EC 1.2.4.4). Catalysed by 2-oxoisovalerate dehydrogenase E1 component subunit alpha: E4341_02195; 2-oxoisovalerate dehydrogenase E1 component subunit beta: E4341_02200.
3. [Dihydrolipoyllysine-residue (2-methylpropanoyl)transferase] S-(3-methylbutanoyl)dihydrolipoyllysine => 3-Methylbutanoyl-CoA + Enzyme N6-(dihydrolipoyl)lysine. 3-Methylbutanoyl-CoA + Enzyme N6-(dihydrolipoyl)lysine <=> CoA + [Dihydrolipoyllysine-residue (2-methylpropanoyl)transferase] S-(3-methylbutanoyl)dihydrolipoyllysine (R04097, EC 2.3.1.168). Catalysed by 2-oxoisovalerate dehydrogenase E2 component (dihydrolipoyl transacylase): E4341_02205.
4. Enzyme N6-(dihydrolipoyl)lysine => Enzyme N6-(lipoyl)lysine. Enzyme N6-(dihydrolipoyl)lysine + NAD+ <=> Enzyme N6-(lipoyl)lysine + NADH + H+ (R07618, EC 1.8.1.4). Catalysed by dihydrolipoyl dehydrogenase: lpdA (E4341_02215), lpdA (E4341_03290), lpdA (E4341_09605), lpdA (E4341_11235).
5. From the product of step 3: 3-Methylbutanoyl-CoA => 3-Methylcrotonyl-CoA. 3-Methylbutanoyl-CoA + FAD <=> 3-Methylcrotonyl-CoA + FADH2 (R04095, EC 1.3.8.4, 1.3.8.7). Catalysed by acyl-CoA dehydrogenase: E4341_08385; isovaleryl-CoA dehydrogenase: E4341_07465.
6. 3-Methylcrotonyl-CoA => 3-Methylglutaconyl-CoA. ATP + 3-Methylcrotonyl-CoA + HCO3- <=> ADP + Orthophosphate + 3-Methylglutaconyl-CoA (R04138, EC 6.4.1.4). Catalysed by 3-methylcrotonyl-CoA carboxylase alpha subunit: E4341_10760; 3-methylcrotonyl-CoA carboxylase beta subunit: E4341_10775.
7. 3-Methylglutaconyl-CoA <=> (S)-3-Hydroxy-3-methylglutaryl-CoA. (S)-3-Hydroxy-3-methylglutaryl-CoA <=> 3-Methylglutaconyl-CoA + H2O (R02085, EC 4.2.1.18). Catalysed by methylglutaconyl-CoA hydratase: E4341_10770.
8. (S)-3-Hydroxy-3-methylglutaryl-CoA => Acetoacetate. (S)-3-Hydroxy-3-methylglutaryl-CoA <=> Acetyl-CoA + Acetoacetate (R01360, EC 4.1.3.4). Catalysed by hydroxymethylglutaryl-CoA lyase: E4341_00725.

[Reaction sequence 2]
1. Propanoyl-CoA => (S)-Methylmalonyl-CoA. ATP + Propanoyl-CoA + HCO3- <=> ADP + Orthophosphate + (S)-Methylmalonyl-CoA (R01859, EC 6.4.1.3). Catalysed by propionyl-CoA carboxylase alpha subunit: E4341_11850; propionyl-CoA carboxylase beta subunit: E4341_11855.
2. (S)-Methylmalonyl-CoA <=> (R)-Methylmalonyl-CoA. (R)-Methylmalonyl-CoA <=> (S)-Methylmalonyl-CoA (R02765, EC 5.1.99.1). Catalysed by methylmalonyl-CoA/ethylmalonyl-CoA epimerase: mce (E4341_11835).
3. (R)-Methylmalonyl-CoA <=> Succinyl-CoA (R00833, EC 5.4.99.2). Catalysed by methylmalonyl-CoA mutase: scpA (E4341_11840), E4341_11845.

[Further reactions]
* 3-Methyl-2-oxobutanoic acid + Thiamin diphosphate => 2-Methyl-1-hydroxypropyl-ThPP. 3-Methyl-2-oxobutanoic acid + Thiamin diphosphate <=> 2-Methyl-1-hydroxypropyl-ThPP + CO2 (R07599, EC 1.2.4.4). Catalysed by 2-oxoisovalerate dehydrogenase E1 component subunit alpha: E4341_02195; 2-oxoisovalerate dehydrogenase E1 component subunit beta: E4341_02200.
* 2-Methyl-1-hydroxypropyl-ThPP + Enzyme N6-(lipoyl)lysine <=> [Dihydrolipoyllysine-residue (2-methylpropanoyl)transferase] S-(2-methylpropanoyl)dihydrolipoyllysine + Thiamin diphosphate (R07600, EC 1.2.4.4). Catalysed by 2-oxoisovalerate dehydrogenase E1 component subunit alpha: E4341_02195; 2-oxoisovalerate dehydrogenase E1 component subunit beta: E4341_02200.
* (S)-3-Methyl-2-oxopentanoic acid + Thiamin diphosphate => 2-Methyl-1-hydroxybutyl-ThPP. (S)-3-Methyl-2-oxopentanoic acid + Thiamin diphosphate <=> 2-Methyl-1-hydroxybutyl-ThPP + CO2 (R07603, EC 1.2.4.4). Catalysed by 2-oxoisovalerate dehydrogenase E1 component subunit alpha: E4341_02195; 2-oxoisovalerate dehydrogenase E1 component subunit beta: E4341_02200.
* Enzyme N6-(lipoyl)lysine + 2-Methyl-1-hydroxybutyl-ThPP => [Dihydrolipoyllysine-residue (2-methylpropanoyl)transferase] S-(2-methylbutanoyl)dihydrolipoyllysine + Thiamin diphosphate. 2-Methyl-1-hydroxybutyl-ThPP + Enzyme N6-(lipoyl)lysine <=> [Dihydrolipoyllysine-residue (2-methylpropanoyl)transferase] S-(2-methylbutanoyl)dihydrolipoyllysine + Thiamin diphosphate (R07604, EC 1.2.4.4). Catalysed by 2-oxoisovalerate dehydrogenase E1 component subunit alpha: E4341_02195; 2-oxoisovalerate dehydrogenase E1 component subunit beta: E4341_02200.
* [Dihydrolipoyllysine-residue (2-methylpropanoyl)transferase] S-(2-methylbutanoyl)dihydrolipoyllysine => (S)-2-Methylbutanoyl-CoA + Enzyme N6-(dihydrolipoyl)lysine. (S)-2-Methylbutanoyl-CoA + Enzyme N6-(dihydrolipoyl)lysine <=> CoA + [Dihydrolipoyllysine-residue (2-methylpropanoyl)transferase] S-(2-methylbutanoyl)dihydrolipoyllysine (R03174, EC 2.3.1.168). Catalysed by 2-oxoisovalerate dehydrogenase E2 component (dihydrolipoyl transacylase): E4341_02205.
* (S)-2-Methylbutanoyl-CoA => 2-Methylbut-2-enoyl-CoA. (S)-2-Methylbutanoyl-CoA + Acceptor <=> 2-Methylbut-2-enoyl-CoA + Reduced acceptor (R03172, EC 1.3.8.7). Catalysed by acyl-CoA dehydrogenase: E4341_08385.
* 2-Methylbut-2-enoyl-CoA => (2S,3S)-3-Hydroxy-2-methylbutanoyl-CoA. (2S,3S)-3-Hydroxy-2-methylbutanoyl-CoA <=> 2-Methylbut-2-enoyl-CoA + H2O (R04204, EC 4.2.1.17). Catalysed by 3-hydroxyacyl-CoA dehydrogenase / enoyl-CoA hydratase / 3-hydroxybutyryl-CoA epimerase: E4341_02805.
* (2S,3S)-3-Hydroxy-2-methylbutanoyl-CoA <=> 2-Methylacetoacetyl-CoA. (2S,3S)-3-Hydroxy-2-methylbutanoyl-CoA + NAD+ <=> 2-Methylacetoacetyl-CoA + NADH + H+ (R04203, EC 1.1.1.35). Catalysed by 3-hydroxyacyl-CoA dehydrogenase / enoyl-CoA hydratase / 3-hydroxybutyryl-CoA epimerase: E4341_02805.
* 2-Methylacetoacetyl-CoA => Propanoyl-CoA + Acetyl-CoA. Propanoyl-CoA + Acetyl-CoA <=> CoA + 2-Methylacetoacetyl-CoA (R00927, EC 2.3.1.16). Catalysed by acetyl-CoA acyltransferase: E4341_03860.
* Acetyl-CoA <=> Acetoacetyl-CoA. 2 Acetyl-CoA <=> CoA + Acetoacetyl-CoA (R00238, EC 2.3.1.16, 2.3.1.9). Catalysed by acetyl-CoA C-acetyltransferase: E4341_00700, E4341_02810, E4341_03860, E4341_04575.
* [Dihydrolipoyllysine-residue (2-methylpropanoyl)transferase] S-(2-methylpropanoyl)dihydrolipoyllysine => 2-Methylpropanoyl-CoA + Enzyme N6-(dihydrolipoyl)lysine. 2-Methylpropanoyl-CoA + Enzyme N6-(dihydrolipoyl)lysine <=> CoA + [Dihydrolipoyllysine-residue (2-methylpropanoyl)transferase] S-(2-methylpropanoyl)dihydrolipoyllysine (R02662, EC 2.3.1.168). Catalysed by 2-oxoisovalerate dehydrogenase E2 component (dihydrolipoyl transacylase): E4341_02205.
* 2-Methylpropanoyl-CoA => 2-Methylprop-2-enoyl-CoA. 2-Methylpropanoyl-CoA + Acceptor <=> 2-Methylprop-2-enoyl-CoA + Reduced acceptor (R02661, EC 1.3.8.7). Catalysed by acyl-CoA dehydrogenase: E4341_08385.
* 2-Methylprop-2-enoyl-CoA => (S)-3-Hydroxyisobutyryl-CoA. 2-Methylprop-2-enoyl-CoA + H2O <=> (S)-3-Hydroxyisobutyryl-CoA (R04224, EC 4.2.1.17). Catalysed by 3-hydroxyacyl-CoA dehydrogenase / enoyl-CoA hydratase / 3-hydroxybutyryl-CoA epimerase: E4341_02805.
* (S)-3-Hydroxyisobutyrate <=> (S)-Methylmalonate semialdehyde. (S)-3-Hydroxyisobutyrate + NAD+ <=> (S)-Methylmalonate semialdehyde + NADH + H+ (R05066, EC 1.1.1.31). Catalysed by 3-hydroxyisobutyrate dehydrogenase: E4341_08840, mmsB (E4341_10975).
* 3-Methylcrotonyl-CoA <=> 3-Hydroxyisovaleryl-CoA. 3-Hydroxyisovaleryl-CoA <=> 3-Methylcrotonyl-CoA + H2O (R04137, EC 4.2.1.17). Catalysed by 3-hydroxyacyl-CoA dehydrogenase / enoyl-CoA hydratase / 3-hydroxybutyryl-CoA epimerase: E4341_02805.
* Acetoacetate <=> Acetoacetyl-CoA. Succinyl-CoA + Acetoacetate <=> Succinate + Acetoacetyl-CoA (R00410, EC 2.8.3.5). Catalysed by 3-oxoacid CoA-transferase subunit A: E4341_11390; 3-oxoacid CoA-transferase subunit B: E4341_11395.
* L-Valine <=> 3-Methyl-2-oxobutanoic acid. L-Valine + 2-Oxoglutarate <=> 3-Methyl-2-oxobutanoic acid + L-Glutamate (R01214, EC 2.6.1.42). Catalysed by branched-chain amino acid aminotransferase: E4341_05200.
* 2-Methyl-3-oxopropanoate => Propanoyl-CoA. 2-Methyl-3-oxopropanoate + CoA + NAD+ <=> Propanoyl-CoA + CO2 + NADH + H+ (R00922, EC 1.2.1.27). Catalysed by malonate-semialdehyde dehydrogenase (acetylating) / methylmalonate-semialdehyde dehydrogenase: E4341_10990.
* L-Isoleucine <=> (S)-3-Methyl-2-oxopentanoic acid. L-Isoleucine + 2-Oxoglutarate <=> (S)-3-Methyl-2-oxopentanoic acid + L-Glutamate (R02199, EC 2.6.1.42). Catalysed by branched-chain amino acid aminotransferase: E4341_05200.

[Compounds on the reference map, across all species]
Acetyl-CoA; Thiamin diphosphate; Succinyl-CoA; Propanoyl-CoA; L-Leucine; 3-Methyl-2-oxobutanoic acid; Acetoacetate; L-Valine; 4-Methyl-2-oxopentanoate; Acetoacetyl-CoA; 2-Methyl-3-oxopropanoate; (S)-3-Hydroxy-3-methylglutaryl-CoA; L-Isoleucine; 2-Methylpropanoyl-CoA; (S)-3-Methyl-2-oxopentanoic acid; (S)-Methylmalonyl-CoA; (R)-3-Amino-2-methylpropanoate; (R)-Methylmalonyl-CoA; Methylmalonate; 3-Methylbutanoyl-CoA; 3-Methylcrotonyl-CoA; 3-Methylglutaconyl-CoA; L-3-Aminoisobutanoate; 2-Methylacetoacetyl-CoA; 2-Methylbut-2-enoyl-CoA; 2-Methylprop-2-enoyl-CoA; (2S,3S)-3-Hydroxy-2-methylbutanoyl-CoA; Branched chain fatty acid; 3-Hydroxyisovaleryl-CoA; (S)-3-Hydroxyisobutyryl-CoA; (S)-3-Hydroxyisobutyrate; (S)-Methylmalonate semialdehyde; Enzyme N6-(lipoyl)lysine; Enzyme N6-(dihydrolipoyl)lysine; 3-Methyl-1-hydroxybutyl-ThPP; [Dihydrolipoyllysine-residue (2-methylpropanoyl)transferase] S-(3-methylbutanoyl)dihydrolipoyllysine; 2-Methyl-1-hydroxypropyl-ThPP; [Dihydrolipoyllysine-residue (2-methylpropanoyl)transferase] S-(2-methylpropanoyl)dihydrolipoyllysine; 2-Methyl-1-hydroxybutyl-ThPP; [Dihydrolipoyllysine-residue (2-methylpropanoyl)transferase] S-(2-methylbutanoyl)dihydrolipoyllysine; (S)-2-Methylbutanoyl-CoA; 3-Hydroxyisovalerate

The pathway described above: Valine, leucine and isoleucine degradation - Brevundimonas sp. 'scallop'
KEGG pathway bres00280
Class: Metabolism > Amino acid metabolism

[Modules complete in this genome]
* Leucine degradation, leucine => acetoacetate + acetyl-CoA (M00036)
* Propanoyl-CoA metabolism, propanoyl-CoA => succinyl-CoA (M00741)

[Related pathways]
* Citrate cycle (TCA cycle); Pyrimidine metabolism; Valine, leucine and isoleucine biosynthesis; Propanoate metabolism; Terpenoid backbone biosynthesis
